Folate Metabolism in an organism or community that the file does not name
Subsystem of iGC535_HighFructose (cristalzucsd/Nitrosomonaseuropaea), a genome-scale metabolic model of an organism or community that the file does not name. It holds 10 reactions and 13 genes.
The model file names no subsystems; reactions are grouped by the subsystem or pathway that their identifiers have in BiGG, VMH, KEGG or MetaCyc, so a group may be only a fragment of its pathway.

reaction | equation | compartment | EC | gene rule | PMID
Folate reductase | Folate + Nicotinamide adenine dinucleotide phosphate - reduced => 7,8-Dihydrofolate + Nicotinamide adenine dinucleotide phosphate | cytosol | 1.5.1.3 | ALW85_RS02990 | -
Formate-tetrahydrofolate ligase | ATP + Formate + 5,6,7,8-Tetrahydrofolate => 10-Formyltetrahydrofolate + ADP + Phosphate | cytosol | 6.3.4.3 | ALW85_RS01910 | -
Methenyltetrahydrofolate cyclohydrolase | H2O + 5,10-Methenyltetrahydrofolate <=> 10-Formyltetrahydrofolate + H+ | cytosol | 1.5.1.15, 3.5.4.9 | ALW85_RS01910 | -
Glycine Cleavage System | Glycine + Nicotinamide adenine dinucleotide + 5,6,7,8-Tetrahydrofolate => CO2 + 5,10-Methylenetetrahydrofolate + Nicotinamide adenine dinucleotide - reduced + Ammonium | cytosol | 1.4.4.2, 1.8.1.4, 2.1.2.10 | ALW85_RS04040 or ALW85_RS11260 or ALW85_RS12095 or (ALW85_RS03200 and ALW85_RS03205) or ALW85_RS03210 | -
Methylenetetrahydrofolate dehydrogenase (NADP) | 5,10-Methylenetetrahydrofolate + Nicotinamide adenine dinucleotide phosphate <=> 5,10-Methenyltetrahydrofolate + Nicotinamide adenine dinucleotide phosphate - reduced | cytosol | 1.5.1.5 | ALW85_RS01910 | -
Tetrahydrofolate aminomethyltransferase | H2O + 5,10-Methenyltetrahydrofolate => 5-Formyltetrahydrofolate + H+ | cytosol | 2.1.2.10 | ALW85_RS03190 | -
5,10-methylenetetrahydrofolate reductase (NADH) | 2 H+ + 5,10-Methylenetetrahydrofolate + Nicotinamide adenine dinucleotide - reduced => 5-Methyltetrahydrofolate + Nicotinamide adenine dinucleotide | cytosol | 1.5.1.20 | ALW85_RS03460 | -
2-amino-4-hydroxy-6-hydroxymethyldihydropteridine diphosphokinase | 2 Amino 4 hydroxy 6 hydroxymethyl 7 8 dihydropteridine + ATP => 2 Amino 4 hydroxy 6 hydroxymethyl 7 8 dihydropteridine diphosphate + AMP + H+ | cytosol | - | ALW85_RS00400 | -
TetrahydrofolateL glutamate gamma ligase  ADP forming | ATP + L-Glutamate + 5,6,7,8-Tetrahydrofolate <=> ADP + H+ + Phosphate + Tetrahydrofolyl Glu 2 | cytosol | 6.3.2.17 | ALW85_RS03635 | -
Glycolaldehyde dehydrogenase | Glycolaldehyde + H2O + Nicotinamide adenine dinucleotide => Glycolate + 2 H+ + Nicotinamide adenine dinucleotide - reduced | cytosol | 1.2.1.21 | ALW85_RS10410 | -